One subsystem of Lactobacillus reuteri I5007 (Tjmoutinho/Lactobacillus), a genome-scale metabolic model of Limosilactobacillus reuteri I5007: 8 reactions and 11 genes.
The model file names no subsystems; reactions are grouped by the subsystem or pathway that their identifiers have in BiGG, VMH, KEGG or MetaCyc, so a group may be only a fragment of its pathway.

1. N-Acetyl-L-aspartate amidohydrolase, EC 3.5.1.15
   H2O + N-Acetyl-L-aspartate <-> Acetate + L-Aspartate  (cytosol)
   Genes: 1340495_._3_._peg_._558

2. L-Aspartate:ammonia ligase (AMP-forming), EC 6.3.1.1, 6.3.5.4
   ATP + NH3 + L-Aspartate -> PPi + AMP + 2 H+ + L-Asparagine  (cytosol)
   Genes: 1340495_._3_._peg_._146

3. L-Aspartate:2-oxoglutarate aminotransferase, EC 2.6.1.1
   2-Oxoglutarate + L-Aspartate <-> L-Glutamate + Oxaloacetate  (cytosol)
   Genes: 1340495_._3_._peg_._1291 or 1340495_._3_._peg_._1878 or 1340495_._3_._peg_._595

4. L-Glutamate:ammonia ligase (ADP-forming), EC 6.3.1.2
   ATP + NH3 + L-Glutamate -> ADP + Phosphate + L-Glutamine + H+  (cytosol)
   Genes: 1340495_._3_._peg_._767

5. L-Glutamine amidohydrolase, EC 3.5.1.2, 3.5.1.38, 6.3.5.4
   H2O + L-Glutamine -> NH3 + L-Glutamate  (cytosol)
   Genes: 1340495_._3_._peg_._711

6. L-Citrulline:L-aspartate ligase (AMP-forming), EC 6.3.4.5
   ATP + L-Aspartate + Citrulline <-> PPi + AMP + 2 H+ + L-Argininosuccinate  (cytosol)
   Genes: 1340495_._3_._peg_._1178 or 1340495_._3_._peg_._1179

7. 2-(Nomega-L-arginino)succinate arginine-lyase (fumarate-forming), EC 4.3.2.1
   L-Argininosuccinate <-> L-Arginine + Fumarate  (cytosol)
   Genes: 1340495_._3_._peg_._1177

8. Carbon-dioxide:ammonia ligase (ADP-forming,carbamate-phosphorylating), EC 6.3.4.16, 6.3.4.16-
   H2O + 2 ATP + CO2 + NH3 <-> 2 ADP + Phosphate + 3 H+ + Carbamoylphosphate  (cytosol)
   Genes: 1340495_._3_._peg_._1730

Genes: 1340495_._3_._peg_._1177, 1340495_._3_._peg_._558, 1340495_._3_._peg_._146, 1340495_._3_._peg_._767, 1340495_._3_._peg_._1730, 1340495_._3_._peg_._711, 1340495_._3_._peg_._1291, 1340495_._3_._peg_._1878, 1340495_._3_._peg_._595, 1340495_._3_._peg_._1178, 1340495_._3_._peg_._1179

Subsystem: Alanine, aspartate and glutamate metabolism